One subsystem of 1496.3130.PATRIC.KEGGprot.bhi (csbl/cdifficile_diet_interactions), a genome-scale metabolic model of an organism or community that the file does not name: 26 reactions and 41 genes.
The model file names no subsystems; reactions are grouped by the subsystem or pathway that their identifiers have in BiGG, VMH, KEGG or MetaCyc, so a group may be only a fragment of its pathway.
Identifiers like cdf:CD630_25150 are KEGG genes, often of other species, which seem to stand in for this genome's matching genes.

- 3-Sulfinoalanine + H+ ⇌ Sulfur dioxide + L-Alanine in the cytosol. 3-Sulfino-L-alanine 4-carboxy-lyase (EC 4.1.1.12), encoded by cdf:CD630_25150.
- L-Cystine + H2O ⇌ Thiocysteine + NH3 + Pyruvate in the cytosol. L-Cystine L-Cysteine-Lyase (Deaminating) (EC 4.4.1.1, 4.4.1.8), encoded by cdc:CD196_2330 or cdf:CD630_26960 or cdf:CD630_34410 or cdc:CD196_2817 or cdf:CD630_27330 or fpe:Ferpe_0257 or cdc:CD196_1806.
- Sulfite + Mercaptopyruvate ⇌ Pyruvate + H2S2O3 in the cytosol. 3-Mercaptopyruvate:cyanide sulfurtransferase (EC 2.8.1.2), encoded by cdf:CD630_15350.
- (2R)-2-azaniumyl-4-{[(2R)-2-azaniumyl-2-carboxylatoethyl]sulfanyl}butanoate + H2O → NH3 + Pyruvate + Homocysteine in the cytosol. Beta-cystathionase (EC 4.4.1.8), encoded by cdc:CD196_2330 or cdf:CD630_26960 or cdf:CD630_34410 or cdc:CD196_2817 or cdf:CD630_27330 or fpe:Ferpe_0257 or cdc:CD196_1806.
- Homocysteine + 5-Methyltetrahydrofolate ⇌ L-Methionine + Tetrahydrofolate in the cytosol. 5-Methyltetrahydrofolate:L-homocysteine S-methyltransferase (EC 2.1.1.13), encoded by eel:EUBELI_01383 or cdf:CD630_35960.
- H2O + ATP + L-Methionine → Phosphate + PPi + S-Adenosyl-L-methionine + H+ in the cytosol. Methionine Adenosyltransferase (EC 2.5.1.6), encoded by cdf:CD630_01300.
- DNA cytosine + S-Adenosyl-L-methionine ⇌ DNA 5-methylcytosine + S-Adenosyl-homocysteine + H+ in the cytosol. DNA (cytosine-5-)-methyltransferase (EC 2.1.1.37), encoded by dsw:QR90_05065 or kan:IMCC3317_00230 or rto:RTO_14860 or cdf:CD630_31470 or cdf:CD630_09270 or bgx:ESN35_06080.
- H2O + S-Adenosyl-homocysteine ⇌ Homocysteine + Adenosine in the cytosol. ADENOSYLHOMOCYSTEINASE-RXN (EC 3.3.1.1), encoded by prg:RB151_009590.
- H2O + S-Adenosyl-homocysteine ⇌ S-Ribosylhomocysteine + Adenine in the cytosol. S-Adenosyl-L-homocysteine homocysteinylribohydrolase (EC 3.2.2.9), encoded by cdf:CD630_26110.
- H2O + 5-Methylthioadenosine ⇌ 5-Methylthio-D-ribose + Adenine in the cytosol. 5'-methylthioadenosine nucleosidase (EC 3.2.2.16, 3.2.2.9), encoded by cdf:CD630_26110.
- S-Ribosylhomocysteine → N-(3-Oxododecanoyl)homoserine lactone + Homocysteine in the cytosol. S-(5-deoxy-D-ribos-5-yl)-L-homocysteine homocysteine-lyase[(4S)-4,5-dihydroxypentan-2,3-dione-forming] (EC 4.4.1.21), encoded by cdf:CD630_35980.
- S-Adenosyl-L-methionine + H+ → CO2 + S-Adenosylmethioninamine in the cytosol. Adenosylmethionine Decarboxylase (EC 4.1.1.50), encoded by cdf:CD630_08890.
- Putrescine + S-Adenosylmethioninamine ⇌ 5-Methylthioadenosine + Spermidine + H+ in the cytosol. Putrescine Aminopropyltransferase (EC 2.5.1.16), encoded by cdf:CD630_08900.
- Spermine + H+ + 5-Methylthioadenosine ⇌ Spermidine + S-Adenosylmethioninamine in the cytosol. S-Adenosylmethioninamine:Spermidine 3-Aminopropyltransferase (EC 2.5.1.16, 2.5.1.22), encoded by cdf:CD630_08900.
- 4-methylthio 2-oxobutyrate + L-Glutamate ⇌ 2-Oxoglutarate + L-Methionine in the cytosol. 2-keto-4-methylthiobutyrate transamination (EC 2.6.1.5, 2.6.1.57), encoded by cdf:CD630_23820 or mdv:C5Q96_00430.
- L-Cysteate + 2-Oxoglutarate ⇌ 3-Sulfopyruvate + L-Glutamate in the cytosol. L-Cysteate:2-oxoglutarate aminotransferase (EC 2.6.1.1), encoded by cdf:CD630_01070 or pdc:CDIF630_03092 or phar:NCTC13077_00461 or cdf:CD630_13390.
- 2-Oxoglutarate + 3-Sulfinoalanine ⇌ 3-Sulfinopyruvate + L-Glutamate in the cytosol. 3-Sulfino-L-Alanine:2-Oxoglutarate Aminotransferase (EC 2.6.1.1), encoded by cdf:CD630_01070 or pdc:CDIF630_03092 or phar:NCTC13077_00461 or cdf:CD630_13390.
- H2O + L-Methionine → 2-Oxobutyrate + MTTL + NH3 in the cytosol. L-Methionine methanethiol-lyase (deaminating) (EC 4.4.1.11), encoded by cdf:CD630_35770 or cbi:CLJ_B0032.
- L-Serine ⇌ Dehydroalanine + H2O in the cytosol. L-Serine hydro-lyase (deaminating) (EC 4.3.1.17), encoded by cdf:CD630_32220.
- Succinyl-CoA + L-Homoserine → O-Succinyl-L-homoserine + CoA in the cytosol. Homoserine O-Succinyltransferase (EC 2.3.1.46), encoded by cdf:CD630_18260.
- Acetyl-CoA + L-Homoserine → CoA + O-Acetyl-L-homoserine in the cytosol. Acetyl-CoA:L-homoserine O-acetyltransferase (EC 2.3.1.31), encoded by cdf:CD630_18260.
- O-Acetyl-L-homoserine + H2S → Acetate + Homocysteine in the cytosol. O-Acetyl-L-Homoserine:Hydrogen Sulfide S-(3-Amino-3-Carboxypropyl)Transferase (EC 2.5.1.49, 4.2.99.10), encoded by cdf:CD630_18250.
- Acetyl-CoA + L-Serine ⇌ CoA + O-Acetyl-L-serine in the cytosol. Serine Acetyltransferase (EC 2.3.1.30), encoded by cdf:CD630_15950 or bsym:CIT39_05030.
- H2S + O-Acetyl-L-serine → Acetate + L-Cysteine in the cytosol. Cysteine Synthase (EC 2.5.1.47, 2.5.1.65), encoded by cdf:CD630_16650 or cdf:CD630_15940 or pfla:Pflav_073950.
- L-Cysteine + H2O → H2S + NH3 + Pyruvate + H+ in the cytosol. L-Cysteine Hydrogen-Sulfide-Lyase (Deaminating; Pyruvate-Forming) (EC 4.1.99.1, 4.4.1.1, 4.4.1.28), encoded by cdc:CD196_2330 or mvu:Metvu_0638 or cdf:CD630_26960 or cdf:CD630_34410 or cdc:CD196_2817 or cdf:CD630_27330 or fpe:Ferpe_0257 or cdc:CD196_1806.
- 3-Mercaptolactate + NAD ⇌ Mercaptopyruvate + NADH + H+ in the cytosol. 3-Mercaptolactate:NAD+ oxidoreductase (EC 1.1.1.27), encoded by cdf:CD630_21640.

Subsystem: Cysteine and methionine metabolism